One subsystem of Path2Models BMID000000141099, a genome-scale metabolic model of Geobacillus sp. (strain WCH70): 1 reaction and 1 gene.
The model assigns no subsystems; reactions are grouped by the KEGG pathway of their KEGG reaction, so a group may be only a fragment of its pathway. Arrows are two-way because the pipeline did not curate directions.

reaction | equation | compartment | EC | gene rule | PMID
R05506 | CoA + 3-oxo-3-phenylpropionyl-CoA <-> acetyl-CoA(4-) + benzoyl-CoA | intracellular | 2.3.1.-, 2.3.1.16 | GWCH70_2936 | -

Subsystem: Ethylbenzene degradation